Published model iIT341: Heme synthesis
Organism: Helicobacter pylori 26695
1 reaction and 1 gene.
The model file names no subsystems; reactions are grouped by the subsystem or pathway that their identifiers have in BiGG, VMH, KEGG or MetaCyc, so a group may be only a fragment of its pathway.

1. glutamate-1-semialdehyde aminotransferase (G1SATi)
   L-Glutamate 1-semialdehyde -> 5-Amino-4-oxopentanoate  (cytosol)
   Genes: HP0306